One subsystem of T_47D_Zielinski_2017_core (PhysiCelldFBA/dfba_sbml_models), a genome-scale metabolic model of Homo sapiens: 4 reactions and 2 genes.
The model file names no subsystems; reactions are grouped by the subsystem or pathway that their identifiers have in BiGG, VMH, KEGG or MetaCyc, so a group may be only a fragment of its pathway.

- H+ + NADH + O2 + Palmitoyl-CoA (n-C16:0CoA) → 2 H2O + Hexadecenoyl-CoA (n-C16:1CoA) + NAD+ in the cytosol. palmitoyl-CoA desaturase (n-C16:0CoA -> n-C16:1CoA), encoded by SCD.
- 3 H+ + Malonyl-CoA + 2 NADPH + Palmitoyl-CoA (n-C16:0CoA) → CO2 + CoA + H2O + 2 NADP+ + Stearoyl-CoA (n-C18:0CoA) in the cytosol. fatty-acyl-CoA synthase (n-C18:0CoA) (EC 2.3.1.86), encoded by FASN.
- H+ + NADH + O2 + Stearoyl-CoA (n-C18:0CoA) → 2 H2O + NAD+ + Octadecenoyl-CoA (n-C18:1CoA) in the cytosol. stearoyl-CoA desaturase (n-C18:0CoA -> n-C18:1CoA), encoded by SCD.
- Acetyl-CoA + 20 H+ + 7 Malonyl-CoA + 14 NADPH → 7 CO2 + 8 CoA + 6 H2O + Hexadecanoate (n-C16:0) + 14 NADP+ in the cytosol. b-ketoacyl synthetase (palmitate, n-C16:0) (EC 2.3.1.41, 2.3.1.85), encoded by FASN.

Genes: SCD, FASN

Subsystem: Fatty acid elongation